One subsystem of AGORA2 Enterococcus faecalis SF21521, a genome-scale metabolic model of Enterococcus faecalis SF21521, version 2.01: 3 reactions and 2 genes.

reaction | equation | compartment | EC | gene rule | PMID
Phosphoglycolate Phosphatase | 2-phosphonatoglycolate(3-) + H2O -> glycolate + phosphate | cytosol | 3.1.3.18 | UMU_RS16030 | -
tartronate semialdehyde reductase irreversible | 2-Hydroxy-3-oxopropanoate + H+ + NADH -> D-glycerate + NAD+ | cytosol | - | UMU_RS15890 | -
tartronate semialdehyde reductase, NADP | 2-Hydroxy-3-oxopropanoate + H+ + NADPH <-> D-glycerate + NADP+ | cytosol | 1.1.1.60 | UMU_RS15890 | -

Subsystem: Glyoxylate and dicarboxylate metabolism